D-Glutamine and D-glutamate metabolism in Mycobacterium triplex
Subsystem of 47839.7 (emmamglass/ProbioticsAndWomensHealth), a genome-scale metabolic model of Mycobacterium triplex. It holds 4 reactions and 8 genes.
The model file names no subsystems; reactions are grouped by the subsystem or pathway that their identifiers have in BiGG, VMH, KEGG or MetaCyc, so a group may be only a fragment of its pathway.
Gene identifiers with a prefix, such as metr:BSY238_2882, appear to be sequence matches in KEGG and can belong to other species.

1. D-Glutamine amidohydrolase, EC 3.5.1.2, 3.5.1.35, 3.5.1.38
   D-Glutamine + H2O -> NH3 + D-Glutamate  (cytosol)
   Genes: metr:BSY238_2882 or eke:EK0264_08065 or metg:HT051_07645

2. UDP-N-acetylmuramoyl-L-alanine:D-glutamate ligase(ADP-forming), EC 6.3.2.9
   UDP-N-acetylmuramoyl-L-alanine + D-Glutamate + ATP -> UDP-N-acetylmuramoyl-L-alanyl-D-glutamate + ADP + Phosphate + H+  (cytosol)
   Genes: mfj:MFLOJ_01660 or cxe:FOB82_00705

3. Glutamate Racemase, EC 5.1.1.3
   L-Glutamate <-> D-Glutamate  (cytosol)
   Genes: mfj:MFLOJ_50350

4. UDP-N-acetylmuramate:L-alanine ligase (ADP-forming), EC 6.3.2.8
   L-Alanine + ATP + UDP-MurNAc -> ADP + Phosphate + H+ + UDP-N-acetylmuramoyl-L-alanine  (cytosol)
   Genes: ndk:I601_2734 or mfj:MFLOJ_01690

Genes: mfj:MFLOJ_01660, cxe:FOB82_00705, metr:BSY238_2882, eke:EK0264_08065, metg:HT051_07645, ndk:I601_2734, mfj:MFLOJ_01690, mfj:MFLOJ_50350